One subsystem of unknown_taxon_SEED_model (opencobra/COBRA.papers), a genome-scale metabolic model of Achromobacter insuavis: 4 reactions and 7 genes.
The model file names no subsystems; reactions are grouped by the subsystem or pathway that their identifiers have in BiGG, VMH, KEGG or MetaCyc, so a group may be only a fragment of its pathway.

1. Biotin sulfoxide reductase
   NADPH + H+ + d-biotin d-sulfoxide <-> H2O + NADP + BIOT  (cytosol_0)
   Genes: Achromobacter_insuavis_AXX_A__.RAST.CDS.1205 or Achromobacter_insuavis_AXX_A__.RAST.CDS.1095

2. 6 Carboxyhexanoyl CoA L alanine C carboxyhexanoyltransferase decarboxylating, EC 2.3.1.47
   L-Alanine + H+ + Pimeloyl-CoA -> CoA + CO2 + 8-Amino-7-oxononanoate  (cytosol_0)
   Genes: Achromobacter_insuavis_AXX_A__.RAST.CDS.481

3. S-Adenosyl-L-methionine:8-amino-7-oxononanoate aminotransferase, EC 2.6.1.62
   S-Adenosyl-L-methionine + 8-Amino-7-oxononanoate <-> 7-8-Diaminononanoate + S-Adenosyl-4-methylthio-2-oxobutanoate  (cytosol_0)
   Genes: Achromobacter_insuavis_AXX_A__.RAST.CDS.480 or Achromobacter_insuavis_AXX_A__.RAST.CDS.131 or Achromobacter_insuavis_AXX_A__.RAST.CDS.4019

4. 7,8-Diaminononanoate:carbon-dioxide cyclo-ligase, EC 6.3.3.3
   ATP + CO2 + 7-8-Diaminononanoate -> ADP + Phosphate + 3 H+ + Dethiobiotin  (cytosol_0)
   Genes: Achromobacter_insuavis_AXX_A__.RAST.CDS.482

Genes: Achromobacter_insuavis_AXX_A__.RAST.CDS.480, Achromobacter_insuavis_AXX_A__.RAST.CDS.131, Achromobacter_insuavis_AXX_A__.RAST.CDS.4019, Achromobacter_insuavis_AXX_A__.RAST.CDS.482, Achromobacter_insuavis_AXX_A__.RAST.CDS.1205, Achromobacter_insuavis_AXX_A__.RAST.CDS.1095, Achromobacter_insuavis_AXX_A__.RAST.CDS.481

Subsystem: Biotin metabolism